Fatty acid activation in an organism or community that the file does not name
Subsystem of SRR9220434.asm1 (Gibbons-Lab/2021_microbiome_course_data), a genome-scale metabolic model of an organism or community that the file does not name. It holds 7 reactions and 6 genes.
The model file names no subsystems; reactions are grouped by the subsystem or pathway that their identifiers have in BiGG, VMH, KEGG or MetaCyc, so a group may be only a fragment of its pathway.

1. Fatty acid  CoA ligase  hexadecanoate, EC 6.2.1.3
   ATP + CoA + Hexadecanoate (n-C16:0) -> AMP + Palmitoyl-CoA (n-C16:0CoA) + Diphosphate  (cytosol)
   Genes: k141_11_98 or k141_21_290 or k141_21_352 or k141_21_473 or k141_8_31

2. Fatty acid  CoA ligase  hexadecenoate
   ATP + CoA + Hexadecenoate (n-C16:1) -> AMP + Hexadecenoyl-CoA (n-C16:1CoA) + Diphosphate  (cytosol)
   Genes: k141_11_98 or k141_21_290 or k141_21_352 or k141_21_473 or k141_8_31

3. Fatty acid  CoA ligase  octadecanoate, EC 6.2.1.3
   ATP + CoA + Octadecanoate (n-C18:0) -> AMP + Diphosphate + Stearoyl-CoA (n-C18:0CoA)  (cytosol)
   Genes: k141_11_98 or k141_21_290 or k141_21_352 or k141_21_473 or k141_8_31

4. Fatty acid  CoA ligase  octadecenoate
   ATP + CoA + Octadecenoate (n-C18:1) -> AMP + Octadecenoyl-CoA (n-C18:1CoA) + Diphosphate  (cytosol)
   Genes: k141_11_98 or k141_21_290 or k141_21_352 or k141_21_473 or k141_5_10 or k141_8_31

5. Fatty-acid--CoA ligase
   ATP + CoA + Vaccenic acid -> AMP + Diphosphate + Vaccenyl coenzyme A  (cytosol)
   Genes: k141_11_98 or k141_21_352

6. Linoleic acid:CoA ligase (AMP-forming), EC 6.2.1.3
   ATP + CoA + Linoleic acid (all cis C18:2) n-6 -> AMP + Linoleic coenzyme A + Diphosphate  (cytosol)
   Genes: k141_11_98 or k141_21_290 or k141_21_352 or k141_21_473 or k141_8_31

7. Fatty-acid--CoA ligase (octanoate), EC 6.2.1.3
   ATP + CoA + Octanoate (n-C8:0) -> AMP + Octanoyl-CoA (n-C8:0CoA) + Diphosphate  (cytosol)
   Genes: k141_11_98 or k141_21_290 or k141_21_352 or k141_21_473 or k141_8_31